# Fructose and mannose metabolism - Marinomonas sp. RS-M-Aa-14
KEGG pathway mrsm00051
Organism: Marinomonas sp. RS-M-Aa-14 (Prokaryotes > Bacteria > other Gammaproteobacteria > Marinomonas)
Genes are placed on KEGG's reference pathway by orthology. The organism may not use every step.
Only part of this genome's gene assignments is listed here.
Class: Metabolism > Carbohydrate metabolism

Reactions:
  GDP-mannose => GDP-4-dehydro-6-deoxy-D-mannose. GDP-mannose <=> GDP-4-dehydro-6-deoxy-D-mannose + H2O (R00888, EC 4.2.1.47). Catalysed by GDPmannose 4,6-dehydratase: gmd (ACJ3XJ_19450).

Modules complete in this genome:
  GDP-6-deoxy-Tal biosynthesis, GDP-Man => GDP-6-deoxy-Tal (M01019)
